One subsystem of Path2Models BMID000000140594, a genome-scale metabolic model of Mycobacterium sp. (strain JDM601): 23 reactions and 56 genes.
The model assigns no subsystems; reactions are grouped by the KEGG pathway of their KEGG reaction, so a group may be only a fragment of its pathway. Arrows are two-way because the pipeline did not curate directions.

1. Acetyl-CoA:acetyl-CoA C-acetyltransferase, EC 2.3.1.16, 2.3.1.9
   CoA + acetoacetyl-CoA(4-) <-> 2 acetyl-CoA(4-)  (intracellular)
   Genes: JDM601_0226 or JDM601_0784 or JDM601_0899 or JDM601_1020 or JDM601_1326 or JDM601_1955 or JDM601_3396 or JDM601_3409 or JDM601_3475 or JDM601_3662 or JDM601_3694 or JDM601_3713 or JDM601_3842
   KEGG R00238

2. 3-Oxopropanoate:NAD+ oxidoreductase (decarboxylating, CoA-acetylating), EC 1.2.1.-, 1.2.1.18, 1.2.1.27
   CoA + 3-oxopropanoate + NAD(+) <-> NADH(2-) + CO(2) + acetyl-CoA(4-)  (intracellular)
   Genes: JDM601_3291 or MetaCyc_GHLX_3335_MONOMER
   KEGG R00705

3. 3-Oxopropanoate:NADP+ oxidoreductase (decarboxylating, CoA-acetylating), EC 1.2.1.-, 1.2.1.18
   CO(2) + acetyl-CoA(4-) + NADPH <-> CoA + 3-oxopropanoate + NADP(+)  (intracellular)
   Genes: JDM601_3291
   KEGG R00706

4. beta-alanine:2-oxoglutarate aminotransferase, EC 2.6.1.19, 2.6.1.55
   3-oxopropanoate + L-glutamate <-> beta-alanine zwitterion + 2-oxoglutarate  (intracellular)
   Genes: JDM601_2377 or MetaCyc_GHLX_2413_MONOMER
   KEGG R00908

5. L-Alanine:3-oxopropanoate aminotransferase, EC 2.6.1.18
   3-oxopropanoate + L-alanine zwitterion <-> beta-alanine zwitterion + pyruvate  (intracellular)
   Genes: JDM601_2377
   KEGG R00907

6. (2S,3R)-3-hydroxybutane-1,2,3-tricarboxylate pyruvate-lyase (succinate-forming), EC 4.1.3.30
   pyruvate + succinate(2-) <-> (2S,3R)-3-hydroxybutane-1,2,3-tricarboxylate  (intracellular)
   Genes: JDM601_1081 or MetaCyc_GHLX_1098_MONOMER
   KEGG R00409

7. 3-oxopropanoate:NADP+ oxidoreductase (CoA-malonylating), EC 1.2.1.-, 1.2.1.18, 1.2.1.75
   H(+) + malonyl-CoA(5-) + NADPH <-> CoA + 3-oxopropanoate + NADP(+)  (intracellular)
   Genes: JDM601_3291
   KEGG R00740

8. Acetyl-CoA:carbon-dioxide ligase (ADP-forming), EC 6.4.1.2
   H(+) + malonyl-CoA(5-) + ADP + phosphate <-> acetyl-CoA(4-) + ATP + bicarbonate  (intracellular)
   Genes: JDM601_0826 or JDM601_1404 or JDM601_3045
   KEGG R00742

9. Propanoyl-CoA:carbon-dioxide ligase (ADP-forming), EC 6.4.1.3
   H(+) + (S)-methylmalonyl-CoA(5-) + ADP + phosphate <-> ATP + bicarbonate + propionyl-CoA(4-)  (intracellular)
   Genes: JDM601_0927 or JDM601_3039
   KEGG R01859

10. (S)-Methylmalonate semialdehyde:NAD+ oxidoreductase (CoA-propanoylating), EC 1.2.1.27
   CoA + NAD(+) + (S)-methylmalonate semialdehyde <-> NADH(2-) + CO(2) + propionyl-CoA(4-)  (intracellular)
   Genes: JDM601_3291
   KEGG R00935

11. Acetoacetate carboxy-lyase (acetone-forming), EC 4.1.1.4
   H(+) + acetoacetate <-> CO(2) + acetone  (intracellular)
   Genes: JDM601_4221 or MetaCyc_GHLX_4273_MONOMER
   KEGG R01366

12. 3-Oxopropanoate:NAD+ oxidoreductase (decarboxylating, CoA-acetylating), EC 1.2.1.18
   H(+) + NADH(2-) + (R)-methylmalonyl-CoA(5-) <-> CoA + NAD(+) + (S)-methylmalonate semialdehyde  (intracellular)
   Genes: JDM601_3291
   KEGG R03381

13. Propane-1,3-diol:NAD+ 1-oxidoreductase, EC 1.1.1.1, 1.1.1.202
   H(+) + NADH(2-) + propanal <-> propan-1-ol + NAD(+)  (intracellular)
   Genes: MetaCyc_GHLX_1985_MONOMER
   KEGG R02377

14. propanoyl-CoA:phosphate propanoyltransferase, EC 2.3.1.8, 2.3.1.n10
   CoA + propanoyl phosphate <-> propionyl-CoA(4-) + phosphate  (intracellular)
   Genes: JDM601_3028
   KEGG R00921

15. Propionyladenylate:CoA propionyltransferase, EC 6.2.1.1, 6.2.1.17
   H(+) + AMP + propionyl-CoA(4-) <-> CoA + propanoyl-AMP(1-)  (intracellular)
   Genes: JDM601_3945
   KEGG R00926

16. ATP:propanoate adenylyltransferase, EC 2.8.3.1, 6.2.1.1, 6.2.1.17
   H(+) + ATP + propionate <-> diphosphate(3-) + propanoyl-AMP(1-)  (intracellular)
   Genes: JDM601_3945
   KEGG R01354

17. 3-Hydroxypropionyl-CoA hydro-lyase, EC 4.2.1.116, 4.2.1.17
   H2O + acryloyl-CoA(4-) <-> 3-hydroxypropanoyl-CoA(4-)  (intracellular)
   Genes: JDM601_0688 or JDM601_0690 or JDM601_0785 or JDM601_0828 or JDM601_0925 or JDM601_1016 or JDM601_1017 or JDM601_1121 or JDM601_1421 or JDM601_2243 or JDM601_2409 or JDM601_2559 or JDM601_2766 or JDM601_3394 or JDM601_3619 or JDM601_3649 or JDM601_3704 or JDM601_4056
   KEGG R03045

18. 2-Hydroxybutane-1,2,3-tricarboxylate hydro-lyase, EC 4.2.1.79
   (2R,3S)-2-methylcitrate <-> (Z)-but-2-ene-1,2,3-tricarboxylate + H2O  (intracellular)
   Genes: JDM601_1080
   KEGG R04424

19. ATP:propanoate phosphotransferase, EC 2.7.2.1, 2.7.2.15
   ATP + propionate <-> propanoyl phosphate + ADP  (intracellular)
   Genes: JDM601_3027
   KEGG R01353

20. Succinate:CoA ligase (ADP-forming), EC 6.2.1.4, 6.2.1.5
   ADP + phosphate + succinyl-CoA(5-) <-> CoA + succinate(2-) + ATP  (intracellular)
   Genes: JDM601_0897 or JDM601_0898
   KEGG R00405

21. Succinate:CoA ligase (GDP-forming), EC 6.2.1.4
   H(+) + CoA + succinate(2-) + GTP <-> GDP(2-) + phosphate + succinyl-CoA(5-)  (intracellular)
   Genes: JDM601_0897 or JDM601_0898
   KEGG R00432

22. (R)-Methylmalonyl-CoA CoA-carbonylmutase, EC 5.4.99.2
   succinyl-CoA(5-) <-> (R)-methylmalonyl-CoA(5-)  (intracellular)
   Genes: JDM601_0712 or JDM601_0713 or JDM601_2221 or JDM601_2222
   KEGG R00833

23. Methylmalonyl-CoA epimerase, EC 5.1.99.1
   (R)-methylmalonyl-CoA(5-) <-> (S)-methylmalonyl-CoA(5-)  (intracellular)
   Genes: JDM601_1325
   KEGG R02765

Genes: JDM601_0897, JDM601_0898, JDM601_0226, JDM601_0784, JDM601_0899, JDM601_1020, JDM601_1326, JDM601_1955, JDM601_3396, JDM601_3409, JDM601_3475, JDM601_3662, JDM601_3694, JDM601_3713, JDM601_3842, JDM601_4221, MetaCyc_GHLX_4273_MONOMER, JDM601_0712, JDM601_0713, JDM601_2221, JDM601_2222, JDM601_1325, JDM601_0927, JDM601_3039, JDM601_3291, JDM601_0688, JDM601_0690, JDM601_0785, JDM601_0828, JDM601_0925, JDM601_1016, JDM601_1017, JDM601_1121, JDM601_1421, JDM601_2243, JDM601_2409, JDM601_2559, JDM601_2766, JDM601_3394, JDM601_3619, JDM601_3649, JDM601_3704, JDM601_4056, MetaCyc_GHLX_3335_MONOMER, JDM601_2377, MetaCyc_GHLX_2413_MONOMER, JDM601_0826, JDM601_1404, JDM601_3045, JDM601_3028, JDM601_1080, JDM601_3945, JDM601_3027, JDM601_1081, MetaCyc_GHLX_1098_MONOMER, MetaCyc_GHLX_1985_MONOMER

Subsystem: Propanoate metabolism